blankName (saracardoso/Metabolic_Models): Vitamin B12 metabolism
Organism: Homo sapiens
3 reactions and 2 genes.

1. MAR08613
   2 aquacob(III)alamin + NADH => 2 cob(II)alamin + H+ + 2 H2O + NAD+  (cytosol)

2. MAR08615, EC 2.5.1.17
   cob(II)alamin + NADH <=> cob(I)alamin + H+ + NAD+  (mitochondria)
   Genes: MMAB or MMAA

3. MAR08616, EC 2.5.1.17
   ATP + cob(I)alamin + H+ <=> cobamide-coenzyme + triphosphate  (mitochondria)
   Genes: MMAB or MMAA

Genes: MMAB, MMAA